Glycine and Serine Metabolism in an organism or community that the file does not name
Subsystem of SRR9206137.asm1 (Gibbons-Lab/2021_microbiome_course_data), a genome-scale metabolic model of an organism or community that the file does not name. It holds 15 reactions and 21 genes.
The model file names no subsystems; reactions are grouped by the subsystem or pathway that their identifiers have in BiGG, VMH, KEGG or MetaCyc, so a group may be only a fragment of its pathway.

1. (S)-alpha-hydroxyglutarate dehydrogenase (AHGDx), EC 1.1.1.272, 1.1.1.399
   (S)-2-Hydroxyglutarate + NAD+ <-> 2-Oxoglutarate + H+ + NADH  (cytosol)
   Genes: k141_94_70
   MetaNetX MNXR95630

2. D-serine dehydrogenase (DSERDHr)
   NADP+ + D-Serine <-> 2-Aminomalonate semialdehyde + H+ + NADPH  (cytosol)
   Genes: k141_18_77
   Rhea 30107, 30108; MetaNetX MNXR97797

3. L-serine dehydrogenase (LSERDHr), EC 1.1.1.276
   NADP+ + L-Serine <-> 2-Aminomalonate semialdehyde + H+ + NADPH  (cytosol)
   Genes: k141_18_77
   Rhea 21596, 21597; KEGG R06126; MetaNetX MNXR101242

4. Glycerate kinase (GLYCK2), EC 2.7.1.165, 2.7.1.31
   ATP + (R)-Glycerate -> D-Glycerate 2-phosphate + ADP + H+  (cytosol)
   Genes: k141_25_57
   Rhea 27377, 27378; KEGG R08572; MetaNetX MNXR100329

5. Homoserine dehydrogenase  NADH   irreversible (HSDxi), EC 1.1.1.3
   L-Aspartate 4-semialdehyde + H+ + NADH -> L-Homoserine + NAD+  (cytosol)
   Genes: k141_143_42
   Rhea 15757, 15758; KEGG R01773; MetaNetX MNXR100735

6. Phosphoglycerate dehydrogenase (PGCD), EC 1.1.1.95
   3-Phospho-D-glycerate + NAD+ -> 3-Phosphohydroxypyruvate + H+ + NADH  (cytosol)
   Genes: k141_155_70 or k141_29_77 or k141_7_30 or k141_94_70 or (k141_155_70 and k141_94_70)
   Rhea 12641, 12642; KEGG R01513; MetaNetX MNXR102527

7. Phosphoserine transaminase (PSERT), EC 2.6.1.52
   3-Phosphohydroxypyruvate + L-Glutamate -> 2-Oxoglutarate + O-Phospho-L-serine  (cytosol)
   Genes: k141_29_76 or k141_87_44
   Rhea 14329, 14330; KEGG R04173; MetaNetX MNXR103225

8. Phosphoserine phosphatase (L-serine) (PSP_L), EC 3.1.3.3
   H2O + O-Phospho-L-serine -> Phosphate + L-Serine  (cytosol)
   Genes: k141_116_44 or (k141_116_44 and k141_63_30)
   Rhea 21208, 21209; KEGG R00582; MetaNetX MNXR103260

9. Glycine hydroxymethyltransferase, reversible (GHMT2r), EC 2.1.2.1
   L-Serine + 5,6,7,8-Tetrahydrofolate <-> Glycine + H2O + 5,10-Methylenetetrahydrofolate  (cytosol)
   Genes: k141_105_201
   Rhea 15481, 15482; KEGG R00945; MetaNetX MNXR100142

10. Glycine C-acetyltransferase (GLYAT), EC 2.3.1.29, 2.3.1.37
   Acetyl-CoA + Glycine <-> L-2-Amino-3-oxobutanoate + CoA  (cytosol)
   Genes: k141_65_15
   Rhea 20736, 20737; KEGG R00371; MetaNetX MNXR100313

11. L-serine deaminase (SERD_L), EC 4.3.1.15, 4.3.1.17, 4.3.1.19
   L-Serine -> Ammonium + Pyruvate  (cytosol)
   Genes: k141_10_19 or k141_38_20
   Rhea 19169, 19170; KEGG R00220, R00223; MetaNetX MNXR104339

12. Phospho-L-serine phosphatase (periplasmic) (PSP_Lpp), EC 3.1.3.3
   H2O + O-Phospho-L-serine -> Phosphate + L-Serine  (periplasm)
   Genes: k141_62_12
   Rhea 21208, 21209; KEGG R00582; MetaNetX MNXR103260

13. Sarcosine oxidase (SARCOX), EC 1.5.3.1
   H2O + O2 + Sarcosine -> Formaldehyde + Glycine + Hydrogen peroxide  (cytosol)
   Genes: k141_74_43
   Rhea 13313, 13314; KEGG R00610; MetaNetX MNXR104272

14. D-serine deaminase (SERD_D), EC 4.3.1.18
   D-Serine -> Ammonium + Pyruvate  (cytosol)
   Genes: k141_10_19
   Rhea 13977, 13978; KEGG R00221; MetaNetX MNXR104338

15. L-threonine dehydrogenase (THRD), EC 1.1.1.103
   NAD+ + L-Threonine -> L-2-Amino-3-oxobutanoate + H+ + NADH  (cytosol)
   Genes: k141_65_14 or k141_74_47 or k141_91_66 or k141_94_13
   Rhea 13161, 13162; KEGG R01465; MetaNetX MNXR103402

Genes: k141_94_70, k141_18_77, k141_105_201, k141_65_15, k141_25_57, k141_143_42, k141_155_70, k141_29_77, k141_7_30, k141_29_76, k141_87_44, k141_116_44, k141_63_30, k141_62_12, k141_74_43, k141_10_19, k141_38_20, k141_65_14, k141_74_47, k141_91_66, k141_94_13